Organism: Homo sapiens
Category: Metabolite Pathway / Metabolic

## Description
A triglyceride (TG, triacylglycerol, TAG, or triacylglyceride) is an ester derived from glycerol and three fatty acids. Triglycerides are the main constituents of body fat in humans and other animals, as well as vegetable fat. They are also present in the blood to enable the bidirectional transference of adipose fat and blood glucose from the liver, and are a major component of human skin oils. (Wikipedia) De novo biosynthesis of triglycerides is also known as the phosphatidic acid pathway, and it is mainly associated with the liver and adipose tissue. All membrane-localized enzymes are coloured dark green in the image. First, dihydroxyacetone phosphate (or glycerone phosphate) from glycolysis is used by the cytosolic enzyme glycerol-3-phosphate dehydrogenase [NAD(+)] to synthesize sn-glycerol 3-phosphate. Second, the mitochondrial outer membrane enzyme glycerol-3-phosphate acyltransferase esterifies an acyl-group to the sn-1 position of sn-glycerol 3-phosphate to form 1-acyl-sn-glycerol 3-phosphate (lysophosphatidic acid or LPA). The next three steps are localized to the endoplasmic reticulum membrane. The enzyme 1-acyl-sn-glycerol-3-phosphate acyltransferase converts LPA into phosphatidic acid (1,2-diacyl-sn-glycerol 3-phosphate) by esterifying an acyl-group to the sn-2 position of the glycerol backbone. Next, magnesium-dependent phosphatidate phosphatase catalyzes the conversion of phosphatidic acid into diacylglycerol. Last, the enzyme diacylglycerol O-acyltransferase synthesizes triacylglycerol from diacylglycerol and a fatty acyl-CoA.

## Proteins
Glycerol-3-phosphate acyltransferase 1, mitochondrial (GPAM, Q9HCL2); Glycerol-3-phosphate dehydrogenase [NAD(+)], cytoplasmic (GPD1, P21695); 1-acyl-sn-glycerol-3-phosphate acyltransferase alpha (AGPAT1, Q99943); Diacylglycerol O-acyltransferase 1 (DGAT1, O75907); Phosphatidate phosphatase LPIN1 (LPIN1, Q14693)

## Metabolites
Coenzyme A; DG(16:0/24:0/0:0); Dihydroxyacetone phosphate; Glycerol 3-phosphate; Hydrogen Ion; LPA(16:0/0:0); NAD; NADH; PA(16:0/24:0); Palmityl-CoA; Phosphate; Stearidonoyl-CoA; TG(16:0/24:0/18:4(6Z,9Z,12Z,15Z)); Tetracosanoyl-CoA; Water

## Reactions and transport
1. NADH + Dihydroxyacetone phosphate + Hydrogen Ion => NAD + Glycerol 3-phosphate; catalyst: Glycerol-3-phosphate dehydrogenase [NAD(+)], cytoplasmic (GPD1)
2. Palmityl-CoA + Glycerol 3-phosphate => Coenzyme A + LPA(16:0/0:0); catalyst: Glycerol-3-phosphate acyltransferase 1, mitochondrial (GPAM)
3. Tetracosanoyl-CoA + LPA(16:0/0:0) => Coenzyme A + PA(16:0/24:0); catalyst: 1-acyl-sn-glycerol-3-phosphate acyltransferase alpha (AGPAT1)
4. Water + PA(16:0/24:0) => DG(16:0/24:0/0:0) + Phosphate; catalyst: Phosphatidate phosphatase LPIN1 (LPIN1)
5. DG(16:0/24:0/0:0) + Stearidonoyl-CoA => Coenzyme A + TG(16:0/24:0/18:4(6Z,9Z,12Z,15Z)); catalyst: Diacylglycerol O-acyltransferase 1 (DGAT1)

## Linked pathways
Glycolysis via Dihydroxyacetone phosphate

## References
PMID 18238778, PMID 21873652, PMID 16214399, PMID 8944226, PMID 24549054, PMID 7772607, PMID 14702039, PMID 17974005

Pathway: De Novo Triacylglycerol Biosynthesis TG(16:0/24:0/18:4(6Z,9Z,12Z,15Z)) (SMP0017759, PW018634)